Cardiolipin Biosynthesis CL(14:1(9Z)/16:0/16:0/18:1(11Z)) (SMP0097213, PW098236)

Organism: Drosophila melanogaster
Category: Metabolic

Description
Cardiolipin (CL) is an important component of the inner mitochondrial membrane where it constitutes about 20% of the total lipid composition. It is essential for the optimal function of numerous enzymes that are involved in mitochondrial energy metabolism (Wikipedia). Cardiolipin biosynthesis occurs mainly in the mitochondria, but there also exists an alternative synthesis route for CDP-diacylglycerol that takes place in the endoplasmic reticulum. This second route may supplement this pathway. All membrane-localized enzymes are coloured dark green in the image. First, dihydroxyacetone phosphate (or glycerone phosphate) from glycolysis is used by the cytosolic enzyme glycerol-3-phosphate dehydrogenase [NAD(+)] to synthesize sn-glycerol 3-phosphate. Second, the mitochondrial outer membrane enzyme glycerol-3-phosphate acyltransferase esterifies an acyl-group to the sn-1 position of sn-glycerol 3-phosphate to form 1-acyl-sn-glycerol 3-phosphate (lysophosphatidic acid or LPA). Third, the enzyme 1-acyl-sn-glycerol-3-phosphate acyltransferase converts LPA into phosphatidic acid (PA or 1,2-diacyl-sn-glycerol 3-phosphate) by esterifying an acyl-group to the sn-2 position of the glycerol backbone. PA is then transferred to the inner mitochondrial membrane to continue cardiolipin synthesis. Fourth, magnesium-dependent phosphatidate cytidylyltransferase catalyzes the conversion of PA into CDP-diacylglycerol. Fifth, CDP-diacylglycerol--glycerol-3-phosphate 3-phosphatidyltransferase synthesizes phosphatidylglycerophosphate (PGP). Sixth, phosphatidylglycerophosphatase and protein-tyrosine phosphatase dephosphorylates PGP to form phosphatidylglycerol (PG). Last, cardiolipin synthase catalyzes the synthesis of cardiolipin by transferring a phosphatidyl group from a second CDP-diacylglycerol to PG. It requires a divalent metal cation cofactor.

Proteins
Phosphatidate cytidylyltransferase (CdsA-RA, B6IDT4); BcDNA.GH07066 (mino, Q9Y137); 1-acyl-sn-glycerol-3-phosphate acyltransferase (Agpat1, Q9VYJ4); Glycerol-3-phosphate dehydrogenase [NAD(+)], cytoplasmic (Gpdh, Q9VML0); CDP-diacylglycerol--glycerol-3-phosphate 3-phosphatidyltransferase (PL D, Q9VE36); Phosphatidylglycerophosphatase and protein-tyrosine phosphatase 1 (PTPMT1, Q9VCI6); Probable cardiolipin synthase (CMP-forming) (CLS, Q9VBN4)

Metabolites
CDP-DG(14:1(9Z)/16:0); CDP-DG(16:0/18:1(11Z)); CL(14:1(9Z)/16:0/16:0/18:1(11Z)); Coenzyme A; Cytidine monophosphate; Cytidine triphosphate; Dihydroxyacetone phosphate; Glycerol 3-phosphate; Hydrogen Ion; LPA(14:1(9Z)/0:0); Myristoleoyl-CoA; NAD; NADH; PA(14:1(9Z)/16:0); PG(14:1(9Z)/16:0); PGP(14:1(9Z)/16:0); Palmityl-CoA; Phosphate; Pyrophosphate; Water

Reactions and transport
1. NADH + Dihydroxyacetone phosphate + Hydrogen Ion => NAD + Glycerol 3-phosphate; catalysed by Glycerol-3-phosphate dehydrogenase [NAD(+)], cytoplasmic (Gpdh)
2. Myristoleoyl-CoA + Glycerol 3-phosphate => Coenzyme A + LPA(14:1(9Z)/0:0); catalysed by BcDNA.GH07066 (mino)
3. Palmityl-CoA + LPA(14:1(9Z)/0:0) => Coenzyme A + PA(14:1(9Z)/16:0); catalysed by 1-acyl-sn-glycerol-3-phosphate acyltransferase (Agpat1)
4. Transport: PA(14:1(9Z)/16:0) [Mitochondrial Outer Membrane] => PA(14:1(9Z)/16:0) [Mitochondrial Inner Membrane]
5. Cytidine triphosphate + PA(14:1(9Z)/16:0) => Pyrophosphate + CDP-DG(14:1(9Z)/16:0); catalysed by Phosphatidate cytidylyltransferase (CdsA-RA); EC 2.7.7.41
6. CDP-DG(14:1(9Z)/16:0) + Glycerol 3-phosphate => Cytidine monophosphate + PGP(14:1(9Z)/16:0); catalysed by CDP-diacylglycerol--glycerol-3-phosphate 3-phosphatidyltransferase (PL D); EC 2.7.8.5
7. Water + PGP(14:1(9Z)/16:0) => PG(14:1(9Z)/16:0) + Phosphate; catalysed by Phosphatidylglycerophosphatase and protein-tyrosine phosphatase 1 (PTPMT1)
8. CDP-DG(16:0/18:1(11Z)) + PG(14:1(9Z)/16:0) => Cytidine monophosphate + CL(14:1(9Z)/16:0/16:0/18:1(11Z)); catalysed by Probable cardiolipin synthase (CMP-forming) (CLS)

Linked pathways
Glycolysis via Dihydroxyacetone phosphate